Cardiolipin Biosynthesis CL(i-13:0/a-13:0/18:2(9Z,11Z)/i-21:0)[rac] (SMP0408556)

Organism: Mus musculus
Category: Metabolite Pathway / Metabolic

Description:
Cardiolipin (CL) is an important component of the inner mitochondrial membrane where it constitutes about 20% of the total lipid composition. It is essential for the optimal function of numerous enzymes that are involved in mitochondrial energy metabolism (Wikipedia). Cardiolipin biosynthesis occurs mainly in the mitochondria, but there also exists an alternative synthesis route for CDP-diacylglycerol that takes place in the endoplasmic reticulum. This second route may supplement this pathway. All membrane-localized enzymes are coloured dark green in the image. First, dihydroxyacetone phosphate (or glycerone phosphate) from glycolysis is used by the cytosolic enzyme glycerol-3-phosphate dehydrogenase [NAD(+)] to synthesize sn-glycerol 3-phosphate. Second, the mitochondrial outer membrane enzyme glycerol-3-phosphate acyltransferase esterifies an acyl-group to the sn-1 position of sn-glycerol 3-phosphate to form 1-acyl-sn-glycerol 3-phosphate (lysophosphatidic acid or LPA). Third, the enzyme 1-acyl-sn-glycerol-3-phosphate acyltransferase converts LPA into phosphatidic acid (PA or 1,2-diacyl-sn-glycerol 3-phosphate) by esterifying an acyl-group to the sn-2 position of the glycerol backbone. PA is then transferred to the inner mitochondrial membrane to continue cardiolipin synthesis. Fourth, magnesium-dependent phosphatidate cytidylyltransferase catalyzes the conversion of PA into CDP-diacylglycerol. Fifth, CDP-diacylglycerol--glycerol-3-phosphate 3-phosphatidyltransferase synthesizes phosphatidylglycerophosphate (PGP). Sixth, phosphatidylglycerophosphatase and protein-tyrosine phosphatase dephosphorylates PGP to form phosphatidylglycerol (PG). Last, cardiolipin synthase catalyzes the synthesis of cardiolipin by transferring a phosphatidyl group from a second CDP-diacylglycerol to PG. It requires a divalent metal cation cofactor.

Proteins:
Glycerol-3-phosphate dehydrogenase [NAD(+)], cytoplasmic (Gpd1, P13707); Glycerol-3-phosphate dehydrogenase [NAD(+)], cytoplasmic (Gpd1, Q5DTS5); 1-Acyl-sn-glycerol-3-phosphate acyltransferase epsilon (Agpat5, Q9D1E8); 1-acyl-sn-glycerol-3-phosphate acyltransferase epsilon (Agpat5, Q8CGN6); Phosphatidate cytidylyltransferase 2 (Cds2, Q99L43); Phosphatidate cytidylyltransferase 2 (Cds2, Q6NSU1); CDP-diacylglycerol--glycerol-3-phosphate 3-phosphatidyltransferase, mitochondrial (Pgs1, Q8BHF7); CDP-diacylglycerol--glycerol-3-phosphate 3-phosphatidyltransferase, mitochondrial (Pgs1, Q8R4R7); Phosphatidylglycerophosphatase and protein-tyrosine phosphatase 1 (Ptpmt1, Q66GT5); Phosphatidylglycerophosphatase and protein-tyrosine phosphatase 1 (Ptpmt1, Q9D622); Glycerol-3-phosphate acyltransferase; Cardiolipin synthase

Genes in the diagram:
Gpam, Crls1

Metabolites:
Anteisotridecanoyl-CoA; CDP-DG(18:2(9Z,11Z)/i-21:0); CDP-DG(i-13:0/a-13:0); Coenzyme A; Cytidine monophosphate; Cytidine triphosphate; Dihydroxyacetone phosphate; Glycerol 3-phosphate; Hydrogen Ion; Isotridecanoyl-CoA; LysoPA(i-13:0/0:0); NAD; NADH; PA(i-13:0/a-13:0); PG(16:0/16:0); PGP(i-13:0/a-13:0); Phosphate; Pyrophosphate; Water

Reactions among these elements:
1. Dihydroxyacetone phosphate + NADH => Glycerol 3-phosphate + NAD; enzyme: Glycerol-3-phosphate dehydrogenase [NAD(+)], cytoplasmic (Gpd1)
2. Isotridecanoyl-CoA + Glycerol 3-phosphate => Coenzyme A + LysoPA(i-13:0/0:0); enzyme: Glycerol-3-phosphate acyltransferase
3. LysoPA(i-13:0/0:0) + Anteisotridecanoyl-CoA => PA(i-13:0/a-13:0) + Coenzyme A; enzyme: 1-Acyl-sn-glycerol-3-phosphate acyltransferase epsilon
4. Cytidine triphosphate + PA(i-13:0/a-13:0) => Pyrophosphate + CDP-DG(i-13:0/a-13:0); enzyme: Phosphatidate cytidylyltransferase 2
5. CDP-DG(i-13:0/a-13:0) + Glycerol 3-phosphate => PGP(i-13:0/a-13:0) + Cytidine monophosphate; enzyme: CDP-diacylglycerol--glycerol-3-phosphate 3-phosphatidyltransferase, mitochondrial

References:
PMID 3027100, PMID 3755721, PMID 3015943, PMID 1721057, PMID 16682971, PMID 16141072